One subsystem of AGORA2 Escherichia coli DEC4E, a genome-scale metabolic model of Escherichia coli DEC4E, version 2.01: 20 reactions and 17 genes.

1. 1-deoxy-D-xylulose 5-phosphate synthase, EC 4.1.3.37
   Glyceraldehyde 3-phosphate + proton + Pyruvate → Carbon dioxide + 1-deoxy-D-xylulose 5-phosphate  (cytosol)
   Genes: 868153.3.454.peg

2. 1-deoxy-D-xylulose reductoisomerase, reversible, EC 1.1.1.267
   1-deoxy-D-xylulose 5-phosphate + proton + Nicotinamide adenine dinucleotide phosphate - reduced ⇌ 2-C-methyl-D-erythritol 4-phosphate + Nicotinamide adenine dinucleotide phosphate  (cytosol)
   Genes: BC73_RS23590 or WP_000811924.1

3. 2-C-methyl-D-erythritol 4-phosphate cytidylyltransferase, EC 2.7.7.60
   2-C-methyl-D-erythritol 4-phosphate + CTP + proton → 4-(cytidine 5-diphospho)-2-C-methyl-D-erythritol + Diphosphate  (cytosol)
   Genes: WP_000246158.1 or BC73_RS08495

4. 4-(cytidine 5-diphospho)-2-C-methyl-D-erythritol kinase, EC 2.7.1.148
   4-(cytidine 5-diphospho)-2-C-methyl-D-erythritol + ATP → 2-phospho-4-(cytidine 5-diphospho)-2-C-methyl-D-erythritol + ADP + proton  (cytosol)
   Genes: BC73_RS16345

5. 2-C-methyl-D-erythritol 2,4-cyclodiphosphate synthase, EC 4.6.1.12
   2-phospho-4-(cytidine 5-diphospho)-2-C-methyl-D-erythritol → 2-C-methyl-D-erythritol 2,4-cyclodiphosphate + CMP  (cytosol)
   Genes: WP_001219242.1 or BC73_RS08500

6. 2C-methyl-D-erythritol 2,4 cyclodiphosphate dehydratase, EC 1.17.7.1
   2-C-methyl-D-erythritol 2,4-cyclodiphosphate + Nicotinamide adenine dinucleotide - reduced → 1-hydroxy-2-methyl-2-(E)-butenyl 4-diphosphate + Water + Nicotinamide adenine dinucleotide  (cytosol)
   Genes: BC73_RS09370

7. 1-hydroxy-2-methyl-2-(E)-butenyl 4-diphosphate reductase (dmpp), EC 1.17.1.2
   1-hydroxy-2-methyl-2-(E)-butenyl 4-diphosphate + proton + Nicotinamide adenine dinucleotide - reduced → Dimethylallyl diphosphate + Water + Nicotinamide adenine dinucleotide  (cytosol)
   Genes: BC73_RS00575 or WP_001166395.1

8. Dimethylallyl-diphosphate:aspulvinone-E dimethylallyltransferase
   Aspulvinone E + 2 Dimethylallyl diphosphate ⇌ Aspulvinone H + 2 Diphosphate  (cytosol)
   Genes: BC73_RS18640

9. 4-hydroxy-3-methylbut-2-enyl diphosphate reductase (NADP), reversible, EC 1.17.1.2
   1-hydroxy-2-methyl-2-(E)-butenyl 4-diphosphate + proton + Nicotinamide adenine dinucleotide phosphate - reduced ⇌ Dimethylallyl diphosphate + Water + Nicotinamide adenine dinucleotide phosphate  (cytosol)
   Genes: WP_001166395.1 or BC73_RS00575

10. dimethylallyl-diphosphate:leachianone-G 2-dimethylallyltransferase
   Dimethylallyl diphosphate + Leachianone G ⇌ Diphosphate + Sophoraflavanone G  (cytosol)
   Genes: BC73_RS01715

11. dimethylallyl-diphosphate:naringenin 8-dimethylallyltransferase
   Dimethylallyl diphosphate + Naringenin ⇌ Flavaprenin + Diphosphate  (cytosol)
   Genes: BC73_RS02730

12. 1-hydroxy-2-methyl-2-(E)-butenyl 4-diphosphate reductase (ipdp), EC 1.17.1.2
   1-hydroxy-2-methyl-2-(E)-butenyl 4-diphosphate + proton + Nicotinamide adenine dinucleotide - reduced → Water + Isopentenyl diphosphate + Nicotinamide adenine dinucleotide  (cytosol)
   Genes: WP_001166395.1 or BC73_RS00575

13. geranylgeranyltranstransferase, EC 2.5.1.81
   2-trans,6-trans,10-trans-geranylgeranyl diphosphate(3-) + Isopentenyl diphosphate → all-trans-Pentaprenyl diphosphate + Diphosphate  (cytosol)
   Genes: WP_001047341.1 or BC73_RS06095

14. trans-pentaprenyltranstransferase, EC 2.5.1.90
   Isopentenyl diphosphate + all-trans-Pentaprenyl diphosphate → all-trans-Hexaprenyl diphosphate + Diphosphate  (cytosol)
   Genes: WP_001047341.1 or BC73_RS06095

15. trans-hexaprenyltranstransferase, EC 2.5.1.30
   all-trans-Hexaprenyl diphosphate + Isopentenyl diphosphate → all-trans-Heptaprenyl diphosphate + Diphosphate  (cytosol)
   Genes: WP_001047341.1 or BC73_RS06095

16. all-trans-Heptaprenyltransferase, EC 2.5.1.90
   all-trans-Heptaprenyl diphosphate + Isopentenyl diphosphate → all-trans-Octaprenyl diphosphate + Diphosphate  (cytosol)
   Genes: WP_001047341.1 or BC73_RS06095

17. prenyl transferase, EC 2.5.1.30
   Farnesyl diphosphate + 4 Isopentenyl diphosphate → all-trans-Heptaprenyl diphosphate + 4 Diphosphate  (cytosol)

18. isopentenyl-diphosphateNAD(P)+ oxidoreductase, EC 1.17.1.2
   1-hydroxy-2-methyl-2-(E)-butenyl 4-diphosphate + proton + Nicotinamide adenine dinucleotide phosphate - reduced → Water + Isopentenyl diphosphate + Nicotinamide adenine dinucleotide phosphate  (cytosol)
   Genes: BC73_RS00575 or WP_001166395.1

19. S-prenyl-L-cysteine:oxygen oxidoreductase
   Water + O2 + Prenyl-L-cysteine → L-cysteine + Hydrogen peroxide + Prenal  (cytosol)
   Genes: WP_001301936.1

20. solanesyl-diphosphate:4-hydroxybenzoate nonaprenyltransferase
   4-hydroxybenzoate + all-trans-Nonaprenyl diphosphate; solanesyl diphosphate ⇌ Nonaprenyl-4-hydroxybenzoate + Diphosphate  (cytosol)
   Genes: BC73_RS18640

Subsystem: Terpenoid backbone biosynthesis